360807.0 (lanl/friendlyNets): Fatty acid biosynthesis
Organism: Roseburia inulinivorans
24 reactions and 14 genes.
The model file names no subsystems; reactions are grouped by the subsystem or pathway that their identifiers have in BiGG, VMH, KEGG or MetaCyc, so a group may be only a fragment of its pathway.

reaction | equation | compartment | EC | gene rule | PMID
(3R)-3-Hydroxybutanoyl-[acyl-carrier-protein] hydro-lyase | (R)-3-Hydroxyoctanoyl-[acyl-carrier protein] ⇌ (2E)-Octenoyl-[acp] + H2O | cytosol | 2.3.1.85, 2.3.1.86, 4.2.1.58 | WP_021922249.1 | -
(3R)-3-Hydroxybutanoyl-[acyl-carrier-protein] hydro-lyase | (R)-3-Hydroxybutanoyl-[acyl-carrier protein] ⇌ But-2-enoyl-[acyl-carrier protein] + H2O | cytosol | 4.2.1.58 | WP_021922249.1 | -
(3R)-3-Hydroxypalmitoyl-[acyl-carrier-protein] hydro-lyase | HMA ⇌ (2E)-Tetradecenoyl-[acp] + H2O | cytosol | 2.3.1.85, 2.3.1.86, 4.2.1.59 | WP_021922249.1 | -
(3R)-3-Hydroxypalmitoyl-[acyl-carrier-protein]:NADP+ oxidoreductase | R-3-hydroxypalmitoyl-acyl-carrierprotein- + NADP ⇌ 3-oxohexadecanoyl-acp + NADPH | cytosol | 1.1.1.100, 2.3.1.85, 2.3.1.86 | WP_055039015.1 or WP_243086178.1 or WP_118580061.1 | -
(3R)-3-Hydroxydodecanoyl-[acyl-carrier-protein]:NADP+ oxidoreductase | D-3-Hydroxydodecanoyl-[acp] + NADP ⇌ NADPH + 3-oxododecanoyl-acp | cytosol | 1.1.1.100, 2.3.1.85, 2.3.1.86 | WP_055039015.1 or WP_243086178.1 or WP_118580061.1 | -
(3R)-3-Hydroxydecanoyl-[acyl-carrier-protein]:NADP+ oxidoreductase | (R)-3-Hydroxydecanoyl-[acyl-carrier protein] + NADP ⇌ 3-oxodecanoyl-acp + NADPH + H+ | cytosol | 1.1.1.100, 2.3.1.85, 2.3.1.86 | WP_055039015.1 or WP_243086178.1 or WP_118580061.1 | -
(3R)-3-Hydroxyhexanoyl-[acyl-carrier-protein]:NADP+ oxidoreductase | D-3-Hydroxyhexanoyl-[acp] + NADP ⇌ NADPH + 3-Oxohexanoyl-[acp] | cytosol | 1.1.1.100, 2.3.1.85, 2.3.1.86 | WP_055039015.1 or WP_243086178.1 or WP_118580061.1 | -
(3R)-3-Hydroxybutanoyl-[acyl-carrier-protein] hydro-lyase | D-3-Hydroxyhexanoyl-[acp] ⇌ (2E)-Hexenoyl-[acp] + H2O | cytosol | 2.3.1.85, 2.3.1.86, 4.2.1.58 | WP_021922249.1 | -
(3R)-3-Hydroxybutanoyl-[acyl-carrier protein]:NADP+ oxidoreductase | NADP + (R)-3-Hydroxybutanoyl-[acyl-carrier protein] ⇌ NADPH + Acetoacetyl-ACP | cytosol | 1.1.1.100, 2.3.1.85, 2.3.1.86 | WP_055039015.1 or WP_243086178.1 or WP_118580061.1 | -
Palmitate:CoA ligase (AMP-forming) | ATP + CoA + Palmitate → Palmitoyl-CoA + PPi + AMP + H+ | cytosol | 6.2.1.3 | WP_118127155.1 or WP_242992832.1 | -
(3R)-3-Hydroxytetradecanoyl-[acyl-carrier-protein]:NADP+ oxidoreductase | NADP + HMA ⇌ NADPH + 3-oxotetradecanoyl-acp | cytosol | 1.1.1.100, 2.3.1.85, 2.3.1.86 | WP_055039015.1 or WP_243086178.1 or WP_118580061.1 | -
(3R)-3-Hydroxybutanoyl-[acyl-carrier-protein] hydro-lyase | D-3-Hydroxydodecanoyl-[acp] ⇌ (2E)-Dodecenoyl-[acp] + H2O | cytosol | 2.3.1.85, 2.3.1.86, 4.2.1.58 | WP_021922249.1 | -
Acetyl-CoA:carbon-dioxide ligase (ADP-forming) | ATP + Acetyl-CoA + H2CO3 → ADP + Phosphate + H+ + Malonyl-CoA | cytosol | 6.4.1.2 | WP_021924158.1 or WP_021924158.1 or WP_243086023.1 or WP_118579421.1 | -
Malonyl-CoA:[acyl-carrier-protein] S-malonyltransferase | H+ + Malonyl-CoA + ACP ⇌ CoA + Malonyl-acyl-carrierprotein- | cytosol | 2.3.1.39, 2.3.1.85, 2.3.1.86 | WP_021924001.1 or WP_044927125.1 or WP_118580058.1 | -
butyryl-[acyl-carrier protein]:malonyl-[acyl-carrier-protein] C-acyltransferase (decarboxylating) | Butyryl-ACP + Malonyl-acyl-carrierprotein- → 3-Oxohexanoyl-[acp] + CO2 + ACP | cytosol | 2.3.1.179, 2.3.1.180, 2.3.1.41 | WP_007883473.1 | -
acetyl-CoA:[acyl-carrier-protein] S-acetyltransferase | Acetyl-CoA + ACP ⇌ CoA + Acetyl-ACP | cytosol | 2.3.1.179, 2.3.1.180, 2.3.1.38 | WP_021924001.1 or WP_044927125.1 | -
Acyl-[acyl-carrier-protein]:malonyl-[acyl-carrier-protein] C-acyltransferase (decarboxylating) | Acetyl-ACP + Malonyl-acyl-carrierprotein- → CO2 + Acetoacetyl-ACP + ACP | cytosol | 2.3.1.179, 2.3.1.180, 2.3.1.41 | WP_007883473.1 | -
hexanoyl-[acyl-carrier protein]:malonyl-[acyl-carrier-protein] C-acyltransferase (decarboxylating) | Hexanoyl-ACP + H+ + Malonyl-acyl-carrierprotein- → 3-oxooctanoyl-acp + CO2 + ACP | cytosol | 2.3.1.179, 2.3.1.180, 2.3.1.41 | WP_007883473.1 | -
(3R)-3-Hydroxyoctanoyl-[acyl-carrier-protein]:NADP+ oxidoreductase | NADP + (R)-3-Hydroxyoctanoyl-[acyl-carrier protein] ⇌ NADPH + H+ + 3-oxooctanoyl-acp | cytosol | 1.1.1.100, 2.3.1.85, 2.3.1.86 | WP_055039015.1 or WP_243086178.1 or WP_118580061.1 | -
FabH | Acetyl-CoA + Malonyl-acyl-carrierprotein- → Acetoacetyl-ACP + CoA + CO2 | cytosol | 2.3.1.180 | WP_118580067.1 | -
Decanoyl-[acyl-carrier protein]:malonyl-[acyl-carrier-protein] C-acyltransferase (decarboxylating) | Decanoyl-ACP + Malonyl-acyl-carrierprotein- → 3-oxododecanoyl-acp + CO2 + ACP | cytosol | 2.3.1.179, 2.3.1.180, 2.3.1.41 | WP_007883473.1 | -
dodecanoyl-[acyl-carrier-protein]:malonyl-[acyl-carrier-protein] C-acyltransferase (decarboxylating) | Dodecanoyl-ACP + Malonyl-acyl-carrierprotein- → 3-oxotetradecanoyl-acp + CO2 + ACP | cytosol | 2.3.1.179, 2.3.1.180, 2.3.1.41 | WP_007883473.1 | -
Tetradecanoyl-[acyl-carrier protein]:malonyl-[acyl-carrier-protein] C-acyltransferase (decarboxylating) | Myristoyl-ACP + Malonyl-acyl-carrierprotein- → CO2 + 3-oxohexadecanoyl-acp + ACP | cytosol | 2.3.1.179, 2.3.1.180, 2.3.1.41 | WP_007883473.1 | -
Octanoyl-[acyl-carrier protein]:malonyl-[acyl-carrier-protein] C-acyltransferase (decarboxylating) | Octanoyl-ACP + Malonyl-acyl-carrierprotein- → CO2 + 3-oxodecanoyl-acp + ACP | cytosol | 2.3.1.179, 2.3.1.180, 2.3.1.41 | WP_007883473.1 | -